SRR9274583.asm1 (Gibbons-Lab/2021_microbiome_course_data): Transport, ABC system
Organism: an organism or community that the file does not name
5 reactions and 7 genes.
The model file names no subsystems; reactions are grouped by the subsystem or pathway that their identifiers have in BiGG, VMH, KEGG or MetaCyc, so a group may be only a fragment of its pathway.

- 4-Aminobutanoate [periplasm] + ATP [cytosol] + H2O [cytosol] → 4-Aminobutanoate [cytosol] + ADP [cytosol] + H+ [cytosol] + Phosphate [cytosol]. GABA transport via ABC system  periplasm, encoded by k141_36_79.
- L-alanine-L-glutamate [periplasm] + ATP [cytosol] + H2O [cytosol] → L-alanine-L-glutamate [cytosol] + ADP [cytosol] + H+ [cytosol] + Phosphate [cytosol]. L Alaninylglutamate  LalaLglu  transport via ABC system  periplasm, encoded by k141_39_2 and k141_74_183 and k141_74_185 and k141_74_223.
- ATP [cytosol] + H2O [cytosol] + Phenylacetaldehyde [periplasm] → ADP [cytosol] + H+ [cytosol] + Phenylacetaldehyde [cytosol] + Phosphate [cytosol]. Phenylacetaldehyde transport via ABC system  periplasm, encoded by k141_36_94.
- ATP [cytosol] + H2O [cytosol] + Phenethylamine [periplasm] → ADP [cytosol] + H+ [cytosol] + Phenethylamine [cytosol] + Phosphate [cytosol]. Phenyl ethylamine transport via ABC system  periplasm, encoded by k141_36_94.
- ATP [cytosol] + H2O [cytosol] + Urea [periplasm] → ADP [cytosol] + H+ [cytosol] + Phosphate [cytosol] + Urea [cytosol]. Urea transport via ABC system (periplasm), encoded by k141_63_8.